One subsystem of Cecum.out.p_ctg.gfa.seq.fa.len.linear.fa.bin.510 (ParkinsonLab/ChickenGIT_modeling), a genome-scale metabolic model of an organism or community that the file does not name: 4 reactions and 1 gene.

reaction | equation | compartment | EC | gene rule | PMID
D-glucose-6-phosphate aldose-ketose-isomerase | D-glucose-6-phosphate <-> D-fructose-6-phosphate | cytosol | 5.3.1.9 | sequence_1_193469_192165 | -
beta-D-Glucose 6-phosphate ketol-isomerase | beta-D-Glucose 6-phosphate <-> D-fructose-6-phosphate | cytosol | 5.3.1.9 | sequence_1_193469_192165 | -
alpha-D-Glucose 6-phosphate ketol-isomerase | D-glucose-6-phosphate <-> beta-D-Glucose 6-phosphate | cytosol | 5.3.1.9 | sequence_1_193469_192165 | -
alpha-D-Glucose 6-phosphate ketol-isomerase | 6-O-phosphonato-alpha-D-glucopyranose <-> 6-O-phosphonato-beta-D-fructofuranose | cytosol | 5.3.1.9 | sequence_1_193469_192165 | -

Subsystem: 1,5-anhydrofructose degradation